Pathway: Riboflavin metabolism - Lachnospiraceae bacterium JLR.KK008
KEGG pathway lbp00740
Organism: Lachnospiraceae bacterium JLR.KK008 (Prokaryotes > Bacteria > Clostridia > unclassified Lachnospiraceae)
Derived from the reference map by orthology, which does not show that the pathway is active here.
Only part of this genome's gene assignments is listed here.
Class: Metabolism > Metabolism of cofactors and vitamins

## Reactions
* 2,5-Diamino-6-(5-phospho-D-ribosylamino)pyrimidin-4(3H)-one => 5-Amino-6-(5'-phosphoribosylamino)uracil. 2,5-Diamino-6-(5-phospho-D-ribosylamino)pyrimidin-4(3H)-one + H2O <=> 5-Amino-6-(5'-phosphoribosylamino)uracil + Ammonia (R03459, EC 3.5.4.26). Catalysed by diaminohydroxyphosphoribosylaminopyrimidine deaminase / 5-amino-6-(5-phosphoribosylamino)uracil reductase: ribD (V1224_06565).
* 5-Amino-6-(5'-phosphoribosylamino)uracil => 5-Amino-6-(5'-phospho-D-ribitylamino)uracil. 5-Amino-6-(5'-phospho-D-ribitylamino)uracil + NADP+ <=> 5-Amino-6-(5'-phosphoribosylamino)uracil + NADPH + H+ (R03458, EC 1.1.1.193). Catalysed by diaminohydroxyphosphoribosylaminopyrimidine deaminase / 5-amino-6-(5-phosphoribosylamino)uracil reductase: ribD.
* 5-Amino-6-(1-D-ribitylamino)uracil + L-3,4-Dihydroxybutan-2-one 4-phosphate => 6,7-Dimethyl-8-(D-ribityl)lumazine. 5-Amino-6-(1-D-ribitylamino)uracil + L-3,4-Dihydroxybutan-2-one 4-phosphate <=> 6,7-Dimethyl-8-(D-ribityl)lumazine + 2 H2O + Orthophosphate (R04457, EC 2.5.1.78). Catalysed by 6,7-dimethyl-8-ribityllumazine synthase: ribE (V1224_06585).
